Marvinbryantia_formatexigens_I_52_DSM_14469 (opencobra/cobratoolbox): Heme synthesis
Organism: Marvinbryantia formatexigens
5 reactions and 5 genes.

reaction | equation | compartment | EC | gene rule | PMID
CPPPGO: coproporphyrinogen oxidase (O2 required) | 2 H+ + O2 + Coproporphyrinogen III → 2 H2O + 2 CO2 + Protoporphyrinogen IX | cytosol | 1.3.3.3 | 478749.5.peg.2421 | -
G1SAT: glutamate-1-semialdehyde aminotransferase | L-Glutamate 1-semialdehyde ⇌ 5-Amino-4-oxopentanoate | cytosol | 5.4.3.8 | 478749.5.peg.348 | -
PPBNGS: porphobilinogen synthase | 2 5-Amino-4-oxopentanoate → H+ + 2 H2O + Porphobilinogen | cytosol | 4.2.1.24 | 478749.5.peg.347 | -
HMBS: hydroxymethylbilane synthase | H2O + 4 Porphobilinogen → 4 Ammonium + Hydroxymethylbilane | cytosol | 2.5.1.61, 4.3.1.8 | 478749.5.peg.345 | -
UPP3S: uroporphyrinogen-III synthase | Hydroxymethylbilane → H2O + Uroporphyrinogen III | cytosol | 4.2.1.75 | 478749.5.peg.346 | -